One subsystem of BIN_10_SEED_model (celawson87/reverseEcology), a genome-scale metabolic model of an organism or community that the file does not name: 3 reactions and 4 genes.
The model file names no subsystems; reactions are grouped by the subsystem or pathway that their identifiers have in BiGG, VMH, KEGG or MetaCyc, so a group may be only a fragment of its pathway.

reaction | equation | compartment | EC | gene rule | PMID
D-Mannose 6-phosphate 1,6-phosphomutase | D-mannose-6-phosphate ⇌ D-Mannose1-phosphate | cytosol_0 | 5.4.2.8 | kb|g.261665.CDS.520 or kb|g.261665.CDS.738 | -
GDP:D-mannose-1-phosphate guanylyltransferase | D-Mannose1-phosphate + GDP ⇌ H+ + Phosphate + GDP-mannose | cytosol_0 | 2.7.7.22 | kb|g.261665.CDS.600 | -
L-Rhamnulose-1-phosphate lactaldehyde-lyase | L-Rhamnulose 1-phosphate ⇌ L-Lactaldehyde + Glycerone-phosphate | cytosol_0 | 4.1.2.19 | kb|g.261665.CDS.526 and kb|g.261665.CDS.526 | -

Subsystem: Fructose and mannose metabolism